548479.6 (emmamglass/ProbioticsAndWomensHealth): Pentose and glucuronate interconversions
Organism: Mobiluncus curtisii ATCC 43063
6 reactions and 8 genes.
The model file names no subsystems; reactions are grouped by the subsystem or pathway that their identifiers have in BiGG, VMH, KEGG or MetaCyc, so a group may be only a fragment of its pathway.
The model names genes by KEGG entries, such as mcu:HMPREF0573_10482. These are probably homologs, not this organism's own genes.

1. GALU (rxn38117_c), EC 2.7.7.9
   UTP + Glucose-1-phosphate ⇌ PPi + UDP-glucose  (cytosol)
   Genes: mcu:HMPREF0573_10482

2. L-ribulose-5-phosphate 4-epimerase (rxn04082_c), EC 5.1.3.4
   L-ribulose-5-phosphate ⇌ D-Xylulose5-phosphate  (cytosol)
   Genes: mcu:HMPREF0573_10301

3. Xylulokinase (rxn32122_c), EC 2.7.1.17
   D-Lyxulose + ATP ⇌ ADP + H+ + D-Xylulose5-phosphate  (cytosol)
   Genes: mcu:HMPREF0573_11592 or mcu:HMPREF0573_10532 or mcu:HMPREF0573_10303

4. D-Altronate:NAD+ 3-oxidoreductase (rxn01857_c), EC 1.1.1.58
   D-Altronate + NAD ⇌ D-Tagaturonate + NADH + H+  (cytosol)
   Genes: sbu:SpiBuddy_3010

5. D-xylose aldose-ketose-isomerase (rxn38835_c), EC 5.3.1.5
   alpha-D-Xylose ⇌ D-Lyxulose  (cytosol)
   Genes: mcu:HMPREF0573_11591

6. 2-Dehydro-3-deoxy-D-gluconate:NAD+ 5-oxidoreductase (rxn01124_c), EC 1.1.1.125, 1.1.1.127
   2-keto-3-deoxygluconate + NAD ⇌ 2,5-Diketo-3-deoxy-D-gluconate + NADH + H+  (cytosol)
   Genes: kbs:EPA93_17520